Pyruvate Metabolism in Escherichia coli str. K-12 substr. MG1655
Subsystem of galaerobicNH4 (SBRG/MetPath), a genome-scale metabolic model of Escherichia coli str. K-12 substr. MG1655. It holds 10 reactions and 39 genes.

1. Acetate kinase (ACKr), EC 2.7.2.1, 2.7.2.15
   Acetate + ATP <-> Acetyl phosphate + ADP  (cytosol)
   Genes: tdcD or ackA or purT

2. Phosphotransacetylase (PTAr), EC 2.3.1.8
   Acetyl-CoA + Phosphate <-> Acetyl phosphate + CoA  (cytosol)
   Genes: pta or eutD

3. Acetyl-CoA synthetase (ACS), EC 6.2.1.1
   Acetate + ATP + CoA -> Acetyl-CoA + AMP + Diphosphate  (cytosol)
   Genes: acs

4. Acetaldehyde dehydrogenase (acetylating) (ACALD), EC 1.2.1.10
   Acetaldehyde + CoA + NAD+ <-> Acetyl-CoA + H+ + NADH  (cytosol)
   Genes: mhpF or adhE

5. Pyruvate synthase (POR5)
   CoA + 2 Flavodoxin semi oxidized + Pyruvate <-> Acetyl-CoA + CO2 + 2 Flavodoxin reduced + H+  (cytosol)
   Genes: (fldA and ydbK) or (fldB and ydbK)

6. Alcohol dehydrogenase (ethanol) (ALCD2x), EC 1.1.1.1, 1.1.1.71
   Ethanol + NAD+ <-> Acetaldehyde + H+ + NADH  (cytosol)
   Genes: adhP or adhE or frmA

7. D-lactate dehydrogenase (LDH_D), EC 1.1.1.28
   D-Lactate + NAD+ <-> H+ + NADH + Pyruvate  (cytosol)
   Genes: dld or ldhA

8. Pyruvate formate lyase (PFL), EC 2.3.1.54
   CoA + Pyruvate -> Acetyl-CoA + Formate  (cytosol)
   Genes: (pflA and pflB) or (pflA and tdcE) or (pflD and pflC) or ((pflA and pflB) and grcA)

9. Formate-hydrogen lyase (FHL)
   Formate + H+ -> CO2 + H2  (cytosol)
   Genes: (fdhF and (hyfA and hyfB and hyfC and hyfD and hyfE and hyfF and hyfG and hyfH and hyfI and hyfJ)) or (fdhF and (hycG and hycF and hycE and hycD and hycC and hycB)) Closed in the default model.

10. Oxaloacetate decarboxylase (OAADC), EC 1.1.1.38, 1.1.1.40, 4.1.1.3
   H+ + Oxaloacetate -> CO2 + Pyruvate  (cytosol)
   Genes: eda